One subsystem of AGORA 1.03 Prevotella nigrescens ATCC 33563, a genome-scale metabolic model of Prevotella nigrescens ATCC 33563: 10 reactions and 11 genes.

- 5-amino-1-(5-phospho-D-ribosyl)imidazole-4-carboxylate + H+ -> 5-amino-1-(5-phospho-D-ribosyl)imidazole + CO2 in the cytosol. 5aizc decarboxylase, encoded by ((g.28899.CDS.2188 or g.28899.CDS.1432) and g.28899.CDS.2188) or g.28899.CDS.2188 or (g.28899.CDS.2188 or g.28899.CDS.1432).
- H2O + IMP -> Inosine + phosphate in the cytosol. 5-Nucleotidase (IMP) (EC 3.1.3.5, 3.1.3.99), encoded by g.28899.CDS.579 or g.28899.CDS.1088 or g.28899.CDS.1215.
- Inosine + phosphate <-> Hypoxanthine + alpha-D-Ribose 1-phosphate in the cytosol. Purine-Nucleoside Phosphorylase (Inosine) (EC 2.4.2.1, 2.4.2.15), encoded by g.28899.CDS.2291 or g.28899.CDS.397.
- Deoxyinosine + phosphate <-> 2-Deoxy-D-ribose 1-phosphate + Hypoxanthine in the cytosol. Purine-Nucleoside Phosphorylase (Deoxyinosine) (EC 2.4.2.1, 2.4.2.4), encoded by g.28899.CDS.2291 or g.28899.CDS.397.
- 2-deoxyadenosine + phosphate <-> 2-Deoxy-D-ribose 1-phosphate + Adenine in the cytosol. Purine-Nucleoside Phosphorylase (Deoxyadenosine) (EC 2.4.2.1), encoded by g.28899.CDS.2291 or g.28899.CDS.397.
- Deoxyguanosine + phosphate <-> 2-Deoxy-D-ribose 1-phosphate + Guanine in the cytosol. Purine-Nucleoside Phosphorylase (Deoxyguanosine) (EC 2.4.2.1, 2.4.2.4), encoded by g.28899.CDS.2291 or g.28899.CDS.397.
- Guanine + H2O + H+ -> Ammonium + Xanthine in the cytosol. Guanine Deaminase (EC 3.5.4.3), encoded by g.28899.CDS.710.
- Diphosphate + Xanthosine 5-phosphate <-> 5-Phospho-alpha-D-ribose 1-diphosphate + Xanthine in the cytosol. Xanthine phosphoribosyltransferase, reversible, encoded by g.28899.CDS.844 or g.28899.CDS.99.
- Guanosine + phosphate <-> Guanine + alpha-D-Ribose 1-phosphate in the cytosol. Purine-Nucleoside Phosphorylase (Guanosine) (EC 2.4.2.1, 2.4.2.15), encoded by g.28899.CDS.2291 or g.28899.CDS.397.
- H2O + Ureidoglycine <-> Ammonium + (-)-Ureidoglycolate in the cytosol. Ureidoglycine aminohydrolase, encoded by g.28899.CDS.217.

Subsystem: Purine catabolism